Secondary transporters in an organism or community that the file does not name
Subsystem of P1_B3 (Mvgnu/glyclact), a genome-scale metabolic model of an organism or community that the file does not name. It holds 10 reactions and 10 genes.
The model file names no subsystems; reactions are grouped by the subsystem or pathway that their identifiers have in BiGG, VMH, KEGG or MetaCyc, so a group may be only a fragment of its pathway.

1. ABG4t2
   4-aminobenzoate-glutamate [extracellular space] + H+ [extracellular space] => 4-aminobenzoate-glutamate [cytosol] + H+ [cytosol]
   Genes: BBFJKGGH_00965 or BBFJKGGH_02324

2. CELBt2
   Cellobiose [extracellular space] + H+ [extracellular space] => Cellobiose [cytosol] + H+ [cytosol]
   Genes: BBFJKGGH_03271

3. Chorismate transport inout via proton symport (CHORt2)
   Chorismate [extracellular space] + H+ [extracellular space] => Chorismate [cytosol] + H+ [cytosol]
   MetaNetX MNXR96710

4. GALt2_3
   Beta D-Galactose [extracellular space] + H+ [extracellular space] => Beta D-Galactose [cytosol] + H+ [cytosol]
   Genes: BBFJKGGH_03271

5. GLCAt2
   Alpha D-glucose [extracellular space] + H+ [extracellular space] => Alpha D-glucose [cytosol] + H+ [cytosol]
   Genes: BBFJKGGH_03271

6. MALt3r
   H+ [extracellular space] + L-Malate [cytosol] => H+ [cytosol] + L-Malate [extracellular space]
   Genes: BBFJKGGH_01266 or BBFJKGGH_02007

7. NAt6
   H+ [extracellular space] + Sodium [extracellular space] => H+ [cytosol] + Sodium [cytosol]
   Genes: BBFJKGGH_01348

8. D sorbitol transport in via proton symport (SBTt2)
   H+ [extracellular space] + D-Sorbitol [extracellular space] => H+ [cytosol] + D-Sorbitol [cytosol]
   Genes: BBFJKGGH_01238 or BBFJKGGH_03271
   MetaNetX MNXR104291

9. Major Facilitator(MFS) TCDB:2.A.18.6.3 (r1143)
   L-Aspartate [extracellular space] + Sodium [extracellular space] => L-Aspartate [cytosol] + Sodium [cytosol]
   Genes: BBFJKGGH_01141 or BBFJKGGH_03077
   MetaNetX MNXR96086

10. Major Facilitator(MFS) TCDB:2.A.1.14.6 (r2136)
   Sodium [extracellular space] + Phosphate [extracellular space] => Sodium [cytosol] + Phosphate [cytosol]
   Genes: BBFJKGGH_03875
   MetaNetX MNXR102849

Genes: BBFJKGGH_00965, BBFJKGGH_02324, BBFJKGGH_03271, BBFJKGGH_01266, BBFJKGGH_02007, BBFJKGGH_01348, BBFJKGGH_01238, BBFJKGGH_01141, BBFJKGGH_03077, BBFJKGGH_03875